28449.59 (emmamglass/PATHGENN): Aminobenzoate degradation
Organism: Neisseria subflava
4 reactions and 5 genes.
The model file names no subsystems; reactions are grouped by the subsystem or pathway that their identifiers have in BiGG, VMH, KEGG or MetaCyc, so a group may be only a fragment of its pathway.
The model names genes by KEGG entries, such as lagg:B0E33_10030. These are probably homologs, not this organism's own genes.

1. Acylamide aminohydrolase (rxn03869_c), EC 3.5.1.4
   Benzamide + H2O → Benzoate + NH3  (cytosol)
   Genes: lagg:B0E33_10030 or vei:Veis_0353

2. Nitrile aminohydrolase (rxn03870_c), EC 3.5.5.1
   Cyanobenzene + 2 H2O ⇌ NH3 + Benzoate  (cytosol)
   Genes: pse:NH8B_1273

3. 4-Hydroxybenzoate Carboxy-Lyase (Phenol-Forming) (rxn00921_c), EC 4.1.1.61
   4-Hydroxybenzoate + H+ → Phenol + CO2  (cytosol)
   Genes: nfv:FAH67_08435

4. vanillin:NAD oxidoreductase (rxn03969_c), EC 1.2.1.67
   Vanillin + H2O + NAD ⇌ Vanillate + NADH + 2 H+  (cytosol)
   Genes: phr:C6569_00880